# Cardiolipin Biosynthesis CL(22:5(7Z,10Z,13Z,16Z,19Z)/16:0/22:6(4Z,7Z,10Z,13Z,16Z,19Z)/22:6(4Z,7Z,10Z,13Z,16Z,19Z)) (SMP0072471, PW073487)

Organism: Mus musculus
Category: Metabolic

## Description
Cardiolipin (CL) is an important component of the inner mitochondrial membrane where it constitutes about 20% of the total lipid composition. It is essential for the optimal function of numerous enzymes that are involved in mitochondrial energy metabolism (Wikipedia). Cardiolipin biosynthesis occurs mainly in the mitochondria, but there also exists an alternative synthesis route for CDP-diacylglycerol that takes place in the endoplasmic reticulum. This second route may supplement this pathway. All membrane-localized enzymes are coloured dark green in the image. First, dihydroxyacetone phosphate (or glycerone phosphate) from glycolysis is used by the cytosolic enzyme glycerol-3-phosphate dehydrogenase [NAD(+)] to synthesize sn-glycerol 3-phosphate. Second, the mitochondrial outer membrane enzyme glycerol-3-phosphate acyltransferase esterifies an acyl-group to the sn-1 position of sn-glycerol 3-phosphate to form 1-acyl-sn-glycerol 3-phosphate (lysophosphatidic acid or LPA). Third, the enzyme 1-acyl-sn-glycerol-3-phosphate acyltransferase converts LPA into phosphatidic acid (PA or 1,2-diacyl-sn-glycerol 3-phosphate) by esterifying an acyl-group to the sn-2 position of the glycerol backbone. PA is then transferred to the inner mitochondrial membrane to continue cardiolipin synthesis. Fourth, magnesium-dependent phosphatidate cytidylyltransferase catalyzes the conversion of PA into CDP-diacylglycerol. Fifth, CDP-diacylglycerol--glycerol-3-phosphate 3-phosphatidyltransferase synthesizes phosphatidylglycerophosphate (PGP). Sixth, phosphatidylglycerophosphatase and protein-tyrosine phosphatase dephosphorylates PGP to form phosphatidylglycerol (PG). Last, cardiolipin synthase catalyzes the synthesis of cardiolipin by transferring a phosphatidyl group from a second CDP-diacylglycerol to PG. It requires a divalent metal cation cofactor.

## Reactions and transport
1. NADH + Dihydroxyacetone phosphate + Hydrogen Ion => NAD + Glycerol 3-phosphate; catalyst: Glycerol-3-phosphate dehydrogenase [NAD(+)], cytoplasmic (Gpd1)
2. Clupanodonoyl-CoA + Glycerol 3-phosphate => Coenzyme A + LPA(22:5(7Z,10Z,13Z,16Z,19Z)/0:0); catalyst: Glycerol-3-phosphate acyltransferase 1, mitochondrial (Gpam)
3. Palmityl-CoA + LPA(22:5(7Z,10Z,13Z,16Z,19Z)/0:0) => Coenzyme A + PA(22:5(7Z,10Z,13Z,16Z,19Z)/16:0); catalyst: 1-acyl-sn-glycerol-3-phosphate acyltransferase epsilon (Agpat5)
4. Transport: PA(22:5(7Z,10Z,13Z,16Z,19Z)/16:0) [Mitochondrial Outer Membrane] => PA(22:5(7Z,10Z,13Z,16Z,19Z)/16:0) [Mitochondrial Inner Membrane]
5. Cytidine triphosphate + PA(22:5(7Z,10Z,13Z,16Z,19Z)/16:0) => Pyrophosphate + CDP-DG(22:5(7Z,10Z,13Z,16Z,19Z)/16:0); catalyst: Phosphatidate cytidylyltransferase 2 (Cds2); EC 2.7.7.41
6. Glycerol 3-phosphate + CDP-DG(22:5(7Z,10Z,13Z,16Z,19Z)/16:0) => Cytidine monophosphate + PGP(22:5(7Z,10Z,13Z,16Z,19Z)/16:0); catalyst: CDP-diacylglycerol--glycerol-3-phosphate 3-phosphatidyltransferase, mitochondrial (Pgs1); EC 2.7.8.5
7. PGP(22:5(7Z,10Z,13Z,16Z,19Z)/16:0) + Water => PG(22:5(7Z,10Z,13Z,16Z,19Z)/16:0) + Phosphate; catalyst: Phosphatidylglycerophosphatase and protein-tyrosine phosphatase 1 (Ptpmt1)
8. PG(22:5(7Z,10Z,13Z,16Z,19Z)/16:0) + CDP-DG(22:6(4Z,7Z,10Z,13Z,16Z,19Z)/22:6(4Z,7Z,10Z,13Z,16Z,19Z)) => Cytidine monophosphate + CL(22:5(7Z,10Z,13Z,16Z,19Z)/16:0/22:6(4Z,7Z,10Z,13Z,16Z,19Z)/22:6(4Z,7Z,10Z,13Z,16Z,19Z)); catalyst: Cardiolipin synthase (CMP-forming) (Crls1)

## Linked pathways
Glycolysis via Dihydroxyacetone phosphate

## Proteins
Glycerol-3-phosphate acyltransferase 1, mitochondrial (Gpam, Q61586); Phosphatidylglycerophosphatase and protein-tyrosine phosphatase 1 (Ptpmt1, Q66GT5); CDP-diacylglycerol--glycerol-3-phosphate 3-phosphatidyltransferase, mitochondrial (Pgs1, Q8BHF7); Phosphatidate cytidylyltransferase 2 (Cds2, Q99L43); 1-acyl-sn-glycerol-3-phosphate acyltransferase epsilon (Agpat5, Q9D1E8); Cardiolipin synthase (CMP-forming) (Crls1, Q80ZM8); Glycerol-3-phosphate dehydrogenase [NAD(+)], cytoplasmic (Gpd1, P13707)

## Metabolites
CDP-DG(22:5(7Z,10Z,13Z,16Z,19Z)/16:0); CDP-DG(22:6(4Z,7Z,10Z,13Z,16Z,19Z)/22:6(4Z,7Z,10Z,13Z,16Z,19Z)); CL(22:5(7Z,10Z,13Z,16Z,19Z)/16:0/22:6(4Z,7Z,10Z,13Z,16Z,19Z)/22:6(4Z,7Z,10Z,13Z,16Z,19Z)); Clupanodonoyl-CoA; Coenzyme A; Cytidine monophosphate; Cytidine triphosphate; Dihydroxyacetone phosphate; Glycerol 3-phosphate; Hydrogen Ion; LPA(22:5(7Z,10Z,13Z,16Z,19Z)/0:0); NAD; NADH; PA(22:5(7Z,10Z,13Z,16Z,19Z)/16:0); PG(22:5(7Z,10Z,13Z,16Z,19Z)/16:0); PGP(22:5(7Z,10Z,13Z,16Z,19Z)/16:0); Palmityl-CoA; Phosphate; Pyrophosphate; Water